1384484.3 (emmamglass/ProbioticsAndWomensHealth): Cysteine and methionine metabolism
Organism: Adlercreutzia equolifaciens DSM 19450
21 reactions and 29 genes.
The model file names no subsystems; reactions are grouped by the subsystem or pathway that their identifiers have in BiGG, VMH, KEGG or MetaCyc, so a group may be only a fragment of its pathway.
Gene identifiers with a prefix, such as aeq:AEQU_2249, appear to be sequence matches in KEGG and can belong to other species.

- Acetyl-CoA + L-Serine ⇌ CoA + O-Acetyl-L-serine in the cytosol. Serine Acetyltransferase (EC 2.3.1.30), encoded by aeq:AEQU_2249 or bsym:CIT39_05030.
- H2S + O-Acetyl-L-serine → Acetate + L-Cysteine in the cytosol. Cysteine Synthase (EC 2.5.1.47, 2.5.1.65), encoded by aeq:AEQU_0889 or aeq:AEQU_0409 or eyy:EGYY_29200.
- Mercaptopyruvate + L-Glutamate ⇌ 2-Oxoglutarate + L-Cysteine in the cytosol. CGT (EC 2.6.1.1, 2.6.1.3), encoded by aeq:AEQU_0387 or tna:CTN_1319.
- L-Cysteate + 2-Oxoglutarate ⇌ 3-Sulfopyruvate + L-Glutamate in the cytosol. L-Cysteate:2-oxoglutarate aminotransferase (EC 2.6.1.1), encoded by aeq:AEQU_0387 or tna:CTN_1319.
- 2-Oxoglutarate + 3-Sulfinoalanine ⇌ 3-Sulfinopyruvate + L-Glutamate in the cytosol. 3-Sulfino-L-Alanine:2-Oxoglutarate Aminotransferase (EC 2.6.1.1), encoded by aeq:AEQU_0387 or tna:CTN_1319.
- H2O + L-Cysteine → NH3 + Pyruvate + H+ + H2S in the cytosol. L-Cysteine Hydrogen-Sulfide-Lyase (Deaminating; Pyruvate-Forming) (EC 4.1.99.1, 4.4.1.1, 4.4.1.28), encoded by fpe:Ferpe_0257.
- L-Cystine + H2O ⇌ Thiocysteine + NH3 + Pyruvate in the cytosol. L-Cystine L-Cysteine-Lyase (Deaminating) (EC 4.4.1.1, 4.4.1.8), encoded by fpe:Ferpe_0257.
- H2S + O-Acetyl-L-homoserine → Acetate + Homocysteine in the cytosol. O-Acetyl-L-Homoserine:Hydrogen Sulfide S-(3-Amino-3-Carboxypropyl)Transferase (EC 2.5.1.49, 4.2.99.10), encoded by aeq:AEQU_1955 or aeq:AEQU_1951.
- Homocysteine + 5-Methyltetrahydrofolate ⇌ L-Methionine + Tetrahydrofolate in the cytosol. 5-Methyltetrahydrofolate:L-homocysteine S-methyltransferase (EC 2.1.1.13), encoded by aeq:AEQU_0205 or eel:EUBELI_01383 or aeq:AEQU_2216.
- H2O + ATP + L-Methionine → Phosphate + PPi + S-Adenosyl-L-methionine + H+ in the cytosol. Methionine Adenosyltransferase (EC 2.5.1.6), encoded by eyy:EGYY_29210 or aeq:AEQU_1224.
- DNA cytosine + S-Adenosyl-L-methionine ⇌ DNA 5-methylcytosine + S-Adenosyl-homocysteine + H+ in the cytosol. DNA (cytosine-5-)-methyltransferase (EC 2.1.1.37), encoded by eyy:EGYY_29530 or pdis:D8B20_10220 or dsw:QR90_05065 or aeq:AEQU_2084 or bks:BBKW_0798.
- H2O + S-Adenosyl-homocysteine ⇌ Homocysteine + Adenosine in the cytosol. ADENOSYLHOMOCYSTEINASE-RXN (EC 3.3.1.1), encoded by eyy:EGYY_29190 or aeq:AEQU_0853.
- 3-Sulfinoalanine + H+ ⇌ Sulfur dioxide + L-Alanine in the cytosol. 3-Sulfino-L-alanine 4-carboxy-lyase (EC 4.1.1.12), encoded by aeq:AEQU_1726.
- methylthioribose-1-phosphate ⇌ methylthioribulose-1-phosphate in the cytosol. 5-Methylthio-5-deoxy-D-ribose-1-phosphate ketol-isomerase (EC 5.3.1.23), encoded by aeq:AEQU_1254.
- methylthioribose-1-phosphate + Adenine → Phosphate + 5-Methylthioadenosine in the cytosol. S-Methyl-5'-Thioadenosine:Phosphate S-Methyl-5-Thio-Alpha-D-Ribosyl-Transferase (EC 2.4.2.28), encoded by thep:DYI95_005460.
- S-Adenosylmethioninamine + Putrescine ⇌ Spermidine + H+ + 5-Methylthioadenosine in the cytosol. Putrescine Aminopropyltransferase (EC 2.5.1.16), encoded by aeq:AEQU_1965.
- Spermine + H+ + 5-Methylthioadenosine ⇌ Spermidine + S-Adenosylmethioninamine in the cytosol. S-Adenosylmethioninamine:Spermidine 3-Aminopropyltransferase (EC 2.5.1.16, 2.5.1.22), encoded by aeq:AEQU_1965.
- Succinyl-CoA + L-Homoserine → O-Succinyl-L-homoserine + CoA in the cytosol. Homoserine O-Succinyltransferase (EC 2.3.1.46), encoded by aeq:AEQU_1950 or mfc:BRM9_1357.
- Acetyl-CoA + L-Homoserine → O-Acetyl-L-homoserine + CoA in the cytosol. Acetyl-CoA:L-homoserine O-acetyltransferase (EC 2.3.1.31), encoded by aeq:AEQU_1950 or mfc:BRM9_1357.
- (2R)-2-azaniumyl-4-{[(2R)-2-azaniumyl-2-carboxylatoethyl]sulfanyl}butanoate + H2O → NH3 + Pyruvate + Homocysteine in the cytosol. Beta-cystathionase (EC 4.4.1.8), encoded by fpe:Ferpe_0257.
- L-Serine ⇌ Dehydroalanine + H2O in the cytosol. L-Serine hydro-lyase (deaminating) (EC 4.3.1.17), encoded by aeq:AEQU_1509.

Genes: aeq:AEQU_2249, bsym:CIT39_05030, eyy:EGYY_29530, pdis:D8B20_10220, dsw:QR90_05065, aeq:AEQU_2084, bks:BBKW_0798, aeq:AEQU_1726, aeq:AEQU_0889, aeq:AEQU_0409, eyy:EGYY_29200, aeq:AEQU_0205, eel:EUBELI_01383, aeq:AEQU_2216, eyy:EGYY_29210, aeq:AEQU_1224, aeq:AEQU_0387, tna:CTN_1319, aeq:AEQU_1254, thep:DYI95_005460, eyy:EGYY_29190, aeq:AEQU_0853, aeq:AEQU_1950, mfc:BRM9_1357, aeq:AEQU_1955, aeq:AEQU_1951, aeq:AEQU_1965, fpe:Ferpe_0257, aeq:AEQU_1509